Streptomycin biosynthesis in Capnocytophaga ochracea DSM 7271
Subsystem of 521097.5 (emmamglass/ProbioticsAndWomensHealth), a genome-scale metabolic model of Capnocytophaga ochracea DSM 7271. It holds 5 reactions and 9 genes.
The model file names no subsystems; reactions are grouped by the subsystem or pathway that their identifiers have in BiGG, VMH, KEGG or MetaCyc, so a group may be only a fragment of its pathway.
Gene identifiers with a prefix, such as coc:Coch_2130, appear to be sequence matches in KEGG and can belong to other species.

1. Dttp:Alpha-D-Glucose-1-Phosphate Thymidylyltransferase, EC 2.7.7.24
   Glucose-1-phosphate + TTP <-> dTDPglucose + PPi  (cytosol)
   Genes: coc:Coch_2130 or cst:CLOST_0409

2. Dtdp-Glucose 4,6-Dehydratase, EC 4.2.1.46
   dTDPglucose -> H2O + dTDP-4-oxo-6-deoxy-D-glucose  (cytosol)
   Genes: coc:Coch_0216

3. dTDP-4-dehydro-6-deoxy-D-glucose 3,5-epimerase, EC 5.1.3.13
   dTDP-4-oxo-6-deoxy-D-glucose <-> dTDP-4-oxo-L-rhamnose  (cytosol)
   Genes: sti:Sthe_0980 or coc:Coch_1244 or hbv:ABIV_0848

4. Dtdp-4-Dehydrorhamnose Reductase, EC 1.1.1.133
   NADPH + H+ + dTDP-4-oxo-L-rhamnose <-> dTDP-rhamnose + NADP  (cytosol)
   Genes: coc:Coch_1207

5. Hexokinase, EC 2.7.1.1, 2.7.1.2
   ATP + D-Glucose <-> ADP + H+ + D-glucose-6-phosphate  (cytosol)
   Genes: myl:C3E77_01360 or lbh:Lbuc_2021

Genes: sti:Sthe_0980, coc:Coch_1244, hbv:ABIV_0848, coc:Coch_1207, coc:Coch_2130, cst:CLOST_0409, myl:C3E77_01360, lbh:Lbuc_2021, coc:Coch_0216